Glyoxylate Metabolism in Escherichia coli (genome 562.46200)
Subsystem of BiGGr 562_46200, a genome-scale metabolic model of Escherichia coli (genome 562.46200). It holds 5 reactions and 4 genes.
The model file names no subsystems; reactions are grouped by the subsystem or pathway that their identifiers have in BiGG, VMH, KEGG or MetaCyc, so a group may be only a fragment of its pathway.

reaction | equation | compartment | EC | gene rule | PMID
glycerate kinase | ATP(4-) + D-glycerate -> 3-phosphonato-D-glycerate(3-) + ADP(3-) + hydron | cytosol | 2.7.1.31 | AFEMPKIA_03174 | -
glyoxalate carboligase | 2 glyoxylate + hydron -> 2-hydroxy-3-oxopropanoate + carbon dioxide | cytosol | 4.1.1.47 | AFEMPKIA_03180 | -
Glycolate dehydrogenase (NAD) | glyoxylate + hydron + NADH(2-) -> glycolate + NAD(1-) | cytosol | 1.1.1.26, 1.1.1.29, 1.1.1.79 | AFEMPKIA_00179 or AFEMPKIA_02681 | -
Glycolate dehydrogenase (NADP) | glyoxylate + hydron + NADPH(4-) -> glycolate + NADP(3-) | cytosol | 1.1.1.79 | AFEMPKIA_02681 or AFEMPKIA_00179 | -
Dehydroglycine Hydratase | dehydroglycinate + water + hydron -> glyoxylate + ammonium | cytosol | - | none (spontaneous) | -